Pathway: Microbial metabolism in diverse environments - Dechloromonas aromatica (part 1 of 3)
KEGG pathway dar01120
Organism: Dechloromonas aromatica (Prokaryotes > Bacteria > Betaproteobacteria > Dechloromonas)
Genes are placed on KEGG's reference pathway by orthology. The organism may not use every step.
Class: Pathway map

Catechol meta-cleavage, catechol => acetyl-CoA / 4-methylcatechol => propanoyl-CoA (module M00569, complete in this genome):
1. Catechol <=> 2-Hydroxymuconate semialdehyde. Catechol + Oxygen <=> 2-Hydroxymuconate semialdehyde (R00816, EC 1.13.11.2). Catalysed by catechol 2,3-dioxygenase: Daro_2776, Daro_3789, Daro_3805.
2. 2-Hydroxymuconate semialdehyde <=> 2-Hydroxymuconate. 2-Hydroxymuconate semialdehyde + NAD+ + H2O <=> 2-Hydroxymuconate + NADH + H+ (R02762, EC 1.2.1.85). Catalysed by aminomuconate-semialdehyde/2-hydroxymuconate-6-semialdehyde dehydrogenase: Daro_2775, Daro_3787, Daro_3806.
3. 2-Hydroxymuconate <=> gamma-Oxalocrotonate (R03966, EC 5.3.2.6). Catalysed by 4-oxalocrotonate tautomerase: Daro_0360, Daro_3780.
4. gamma-Oxalocrotonate <=> 2-Hydroxy-2,4-pentadienoate. gamma-Oxalocrotonate <=> 2-Hydroxy-2,4-pentadienoate + CO2 (R02602, EC 4.1.1.77). Catalysed by 2-oxo-3-hexenedioate decarboxylase: Daro_2773, Daro_3781.
* Alternative to steps 2-4: 2-Hydroxymuconate semialdehyde <=> 2-Hydroxy-2,4-pentadienoate. 2-Hydroxy-2,4-pentadienoate + Formate <=> 2-Hydroxymuconate semialdehyde + H2O (R02604, EC 3.7.1.9). Catalysed by 2-hydroxymuconate-semialdehyde hydrolase: Daro_1331, Daro_3786.
5. 2-Hydroxy-2,4-pentadienoate <=> 4-Hydroxy-2-oxopentanoate. 2-Hydroxy-2,4-pentadienoate + H2O <=> 4-Hydroxy-2-oxopentanoate (R02601, EC 4.2.1.80). Catalysed by 2-keto-4-pentenoate hydratase: Daro_0905, Daro_1354, Daro_3242; 2-oxopent-4-enoate/cis-2-oxohex-4-enoate hydratase: Daro_2774, Daro_3785.
6. 4-Hydroxy-2-oxopentanoate <=> Pyruvate + Acetaldehyde. Acetaldehyde + Pyruvate <=> 4-Hydroxy-2-oxopentanoate (R00750, EC 4.1.3.39). Catalysed by 4-hydroxy 2-oxovalerate aldolase: Daro_3238; 4-hydroxy-2-oxovalerate/4-hydroxy-2-oxohexanoate aldolase: Daro_0907, Daro_1356, Daro_3782, Daro_3808.
7. Acetaldehyde <=> Acetyl-CoA. Acetaldehyde + CoA + NAD+ <=> Acetyl-CoA + NADH + H+ (R00228, EC 1.2.1.10). Catalysed by acetaldehyde dehydrogenase: Daro_3239; acetaldehyde/propanal dehydrogenase: Daro_0906, Daro_1355, Daro_3783, Daro_3807.
8. New starting compound: 4-Methylcatechol <=> 2-Hydroxy-5-methyl-cis,cis-muconic semialdehyde. 4-Methylcatechol + Oxygen <=> 2-Hydroxy-5-methyl-cis,cis-muconic semialdehyde (R05295, EC 1.13.11.2). Catalysed by catechol 2,3-dioxygenase: Daro_2776, Daro_3789, Daro_3805.
9. 2-Hydroxy-5-methyl-cis,cis-muconic semialdehyde <=> 2-Hydroxy-5-methyl-cis,cis-muconate. 2-Hydroxy-5-methyl-cis,cis-muconic semialdehyde + NAD+ + H2O <=> 2-Hydroxy-5-methyl-cis,cis-muconate + NADH + H+ (R05353, EC 1.2.1.85). Catalysed by aminomuconate-semialdehyde/2-hydroxymuconate-6-semialdehyde dehydrogenase: Daro_2775, Daro_3787, Daro_3806.
10. 2-Hydroxy-5-methyl-cis,cis-muconate <=> 2-Oxo-5-methyl-cis-muconate (R05389, EC 5.3.2.6). Catalysed by 4-oxalocrotonate tautomerase: Daro_0360, Daro_3780.
11. 2-Oxo-5-methyl-cis-muconate <=> 2-Hydroxy-cis-hex-2,4-dienoate. 2-Oxo-5-methyl-cis-muconate <=> 2-Hydroxy-cis-hex-2,4-dienoate + CO2 (R05374, EC 4.1.1.77). Catalysed by 2-oxo-3-hexenedioate decarboxylase: Daro_2773, Daro_3781.
* Alternative to steps 9-11: 2-Hydroxy-5-methyl-cis,cis-muconic semialdehyde <=> 2-Hydroxy-cis-hex-2,4-dienoate. 2-Hydroxy-5-methyl-cis,cis-muconic semialdehyde + H2O <=> Formate + 2-Hydroxy-cis-hex-2,4-dienoate (R05865, EC 3.7.1.9). Catalysed by 2-hydroxymuconate-semialdehyde hydrolase: Daro_1331, Daro_3786.
12. 2-Hydroxy-cis-hex-2,4-dienoate <=> 4-Hydroxy-2-oxohexanoic acid. 2-Hydroxy-cis-hex-2,4-dienoate + H2O <=> 4-Hydroxy-2-oxohexanoic acid (R05864, EC 4.2.1.132). Catalysed by 2-oxopent-4-enoate/cis-2-oxohex-4-enoate hydratase: Daro_2774, Daro_3785.
13. 4-Hydroxy-2-oxohexanoic acid <=> Pyruvate + Propanal. Propanal + Pyruvate <=> 4-Hydroxy-2-oxohexanoic acid (R05298, EC 4.1.3.43). Catalysed by 4-hydroxy-2-oxovalerate/4-hydroxy-2-oxohexanoate aldolase: Daro_0907, Daro_1356, Daro_3782, Daro_3808.
14. Propanal <=> Propanoyl-CoA. Propanal + NAD+ + CoA <=> Propanoyl-CoA + NADH + H+ (R09097, EC 1.2.1.87). Catalysed by acetaldehyde/propanal dehydrogenase: Daro_0906, Daro_1355, Daro_3783, Daro_3807.

Reductive pentose phosphate cycle (Calvin cycle) (module M00165, complete in this genome):
1. CO2 + D-Ribulose 1,5-bisphosphate <=> 3-Phospho-D-glycerate. D-Ribulose 1,5-bisphosphate + CO2 + H2O <=> 2 3-Phospho-D-glycerate (R00024, EC 4.1.1.39). Catalysed by ribulose-bisphosphate carboxylase large chain: Daro_3637.
2. 3-Phospho-D-glycerate <=> 3-Phospho-D-glyceroyl phosphate. ATP + 3-Phospho-D-glycerate <=> ADP + 3-Phospho-D-glyceroyl phosphate (R01512, EC 2.7.2.3). Catalysed by phosphoglycerate kinase: Daro_3594.
3. 3-Phospho-D-glyceroyl phosphate <=> D-Glyceraldehyde 3-phosphate. D-Glyceraldehyde 3-phosphate + Orthophosphate + NAD+ <=> 3-Phospho-D-glyceroyl phosphate + NADH + H+ (R01061, EC 1.2.1.12). Catalysed by glyceraldehyde 3-phosphate dehydrogenase (phosphorylating): Daro_3592, Daro_3625.
4. D-Glyceraldehyde 3-phosphate <=> Glycerone phosphate (R01015, EC 5.3.1.1). Catalysed by triosephosphate isomerase (TIM): Daro_0947.
5. D-Glyceraldehyde 3-phosphate + Glycerone phosphate <=> D-Fructose 1,6-bisphosphate. D-Fructose 1,6-bisphosphate <=> Glycerone phosphate + D-Glyceraldehyde 3-phosphate (R01068, EC 4.1.2.13). Catalysed by fructose-bisphosphate aldolase, class II: Daro_3596, Daro_3624.
6. D-Fructose 1,6-bisphosphate <=> D-Fructose 6-phosphate. D-Fructose 1,6-bisphosphate + H2O <=> D-Fructose 6-phosphate + Orthophosphate (R00762, EC 3.1.3.11). Catalysed by fructose-1,6-bisphosphatase I / sedoheptulose-1,7-bisphosphatase: Daro_3628; fructose-1,6-bisphosphatase I: Daro_3589.
7. D-Fructose 6-phosphate + D-Glyceraldehyde 3-phosphate <=> D-Erythrose 4-phosphate + D-Xylulose 5-phosphate (R01067, EC 2.2.1.1). Catalysed by transketolase: Daro_3591, Daro_3626.
8. D-Erythrose 4-phosphate + Glycerone phosphate <=> Sedoheptulose 1,7-bisphosphate. Sedoheptulose 1,7-bisphosphate <=> Glycerone phosphate + D-Erythrose 4-phosphate (R01829, EC 4.1.2.13). Catalysed by fructose-bisphosphate aldolase, class II: Daro_3596, Daro_3624.
9. From the product of step 7: D-Erythrose 4-phosphate + D-Fructose 6-phosphate <=> Sedoheptulose 7-phosphate + D-Glyceraldehyde 3-phosphate. Sedoheptulose 7-phosphate + D-Glyceraldehyde 3-phosphate <=> D-Erythrose 4-phosphate + D-Fructose 6-phosphate (R08575, EC 2.2.1.2). Catalysed by transaldolase: Daro_2062.
10. From the product of step 8: Sedoheptulose 1,7-bisphosphate <=> Sedoheptulose 7-phosphate. Sedoheptulose 1,7-bisphosphate + H2O <=> Sedoheptulose 7-phosphate + Orthophosphate (R01845, EC 3.1.3.11, 3.1.3.37). Catalysed by fructose-1,6-bisphosphatase I / sedoheptulose-1,7-bisphosphatase: Daro_3628.
11. Sedoheptulose 7-phosphate + D-Glyceraldehyde 3-phosphate <=> D-Ribose 5-phosphate + D-Xylulose 5-phosphate (R01641, EC 2.2.1.1). Catalysed by transketolase: Daro_3591, Daro_3626.
12. D-Ribose 5-phosphate <=> D-Ribulose 5-phosphate (R01056, EC 5.3.1.6). Catalysed by ribose 5-phosphate isomerase A: Daro_3560.
13. From the product of step 11: D-Xylulose 5-phosphate <=> D-Ribulose 5-phosphate. D-Ribulose 5-phosphate <=> D-Xylulose 5-phosphate (R01529, EC 5.1.3.1). Catalysed by ribulose-phosphate 3-epimerase: Daro_3483.
14. D-Ribulose 5-phosphate <=> D-Ribulose 1,5-bisphosphate. ATP + D-Ribulose 5-phosphate <=> ADP + D-Ribulose 1,5-bisphosphate (R01523, EC 2.7.1.19). Catalysed by phosphoribulokinase: Daro_3627.

Pentose phosphate pathway (Pentose phosphate cycle) (module M00004, complete in this genome):
1. beta-D-Glucose 6-phosphate <=> D-Glucono-1,5-lactone 6-phosphate. beta-D-Glucose 6-phosphate + NADP+ <=> D-Glucono-1,5-lactone 6-phosphate + NADPH + H+ (R02736, EC 1.1.1.363, 1.1.1.49). Catalysed by glucose-6-phosphate 1-dehydrogenase: Daro_2070. Alternatively: beta-D-Glucose 6-phosphate + NAD+ <=> D-Glucono-1,5-lactone 6-phosphate + NADH + H+ (R10907, EC 1.1.1.363). Catalysed by glucose-6-phosphate 1-dehydrogenase: Daro_2070.
2. D-Glucono-1,5-lactone 6-phosphate <=> 6-Phospho-D-gluconate. D-Glucono-1,5-lactone 6-phosphate + H2O <=> 6-Phospho-D-gluconate (R02035, EC 3.1.1.31). Catalysed by 6-phosphogluconolactonase: Daro_2071.
3. 6-Phospho-D-gluconate <=> D-Ribulose 5-phosphate. 6-Phospho-D-gluconate + NADP+ <=> D-Ribulose 5-phosphate + CO2 + NADPH + H+ (R01528, EC 1.1.1.44). Catalysed by 6-phosphogluconate dehydrogenase: Daro_2069. Alternatively: 6-Phospho-D-gluconate + NAD+ <=> D-Ribulose 5-phosphate + CO2 + NADH + H+ (R10221, EC 1.1.1.343). Catalysed by 6-phosphogluconate dehydrogenase: Daro_2069.
4. D-Ribulose 5-phosphate <=> D-Xylulose 5-phosphate. Reaction R01529 (Daro_3483), as in step 13 of module M00165.
5. From the product of step 3: D-Ribulose 5-phosphate <=> D-Ribose 5-phosphate. Reaction R01056 (Daro_3560), as in step 12 of module M00165.
6. D-Ribose 5-phosphate + D-Xylulose 5-phosphate <=> Sedoheptulose 7-phosphate + D-Glyceraldehyde 3-phosphate. Reaction R01641 (Daro_3591, Daro_3626), as in step 11 of module M00165.
7. Sedoheptulose 7-phosphate + D-Glyceraldehyde 3-phosphate <=> D-Erythrose 4-phosphate + D-Fructose 6-phosphate. Reaction R08575 (Daro_2062), as in step 9 of module M00165.
8. D-Erythrose 4-phosphate + D-Xylulose 5-phosphate <=> D-Fructose 6-phosphate + D-Glyceraldehyde 3-phosphate. Reaction R01067 (Daro_3591, Daro_3626), as in step 7 of module M00165.
9. D-Fructose 6-phosphate <=> alpha-D-Glucose 6-phosphate. alpha-D-Glucose 6-phosphate <=> D-Fructose 6-phosphate (R13199, EC 5.3.1.9). Catalysed by glucose-6-phosphate isomerase: Daro_0581.
10. alpha-D-Glucose 6-phosphate <=> beta-D-Glucose 6-phosphate (R02739, EC 5.1.3.15, 5.3.1.9). Catalysed by glucose-6-phosphate 1-epimerase: Daro_2733; glucose-6-phosphate isomerase: Daro_0581.

Benzoate degradation, benzoate => catechol / methylbenzoate => methylcatechol (module M00551, complete in this genome):
1. Benzoate <=> (1R,6S)-1,6-Dihydroxycyclohexa-2,4-diene-1-carboxylate. Benzoate + NADH + H+ + Oxygen <=> (1R,6S)-1,6-Dihydroxycyclohexa-2,4-diene-1-carboxylate + NAD+ (R05621, EC 1.14.12.10). Catalysed by benzoate/toluate 1,2-dioxygenase subunit alpha: Daro_2778; benzoate/toluate 1,2-dioxygenase subunit beta: Daro_2779; benzoate/toluate 1,2-dioxygenase reductase component: Daro_1359, Daro_2780.
2. (1R,6S)-1,6-Dihydroxycyclohexa-2,4-diene-1-carboxylate <=> Catechol. (1R,6S)-1,6-Dihydroxycyclohexa-2,4-diene-1-carboxylate + NAD+ <=> Catechol + NADH + CO2 + H+ (R00813, EC 1.3.1.25). Catalysed by dihydroxycyclohexadiene carboxylate dehydrogenase: Daro_2781.
3. New starting compound: Toluate <=> cis-1,2-Dihydroxy-4-methylcyclohexa-3,5-diene-1-carboxylate. Toluate + Oxygen + NADH + H+ <=> cis-1,2-Dihydroxy-4-methylcyclohexa-3,5-diene-1-carboxylate + NAD+ (R05290, EC 1.14.12.-). Catalysed by benzoate/toluate 1,2-dioxygenase subunit alpha: Daro_2778; benzoate/toluate 1,2-dioxygenase subunit beta: Daro_2779; benzoate/toluate 1,2-dioxygenase reductase component: Daro_1359, Daro_2780.
4. cis-1,2-Dihydroxy-4-methylcyclohexa-3,5-diene-1-carboxylate <=> 4-Methylcatechol. cis-1,2-Dihydroxy-4-methylcyclohexa-3,5-diene-1-carboxylate + NAD+ <=> 4-Methylcatechol + CO2 + NADH + H+ (R05292, EC 1.3.1.67). Catalysed by dihydroxycyclohexadiene carboxylate dehydrogenase: Daro_2781.
5. New starting compound: o-Toluate <=> 1,2-Dihydroxy-6-methylcyclohexa-3,5-dienecarboxylate. o-Toluate + Oxygen + NADH + H+ <=> 1,2-Dihydroxy-6-methylcyclohexa-3,5-dienecarboxylate + NAD+ (R05428, EC 1.14.12.-). Catalysed by benzoate/toluate 1,2-dioxygenase subunit alpha: Daro_2778; benzoate/toluate 1,2-dioxygenase subunit beta: Daro_2779; benzoate/toluate 1,2-dioxygenase reductase component: Daro_1359, Daro_2780.
6. 1,2-Dihydroxy-6-methylcyclohexa-3,5-dienecarboxylate <=> 2,3-Dihydroxytoluene. 1,2-Dihydroxy-6-methylcyclohexa-3,5-dienecarboxylate + NAD+ <=> 2,3-Dihydroxytoluene + NADH + CO2 + H+ (R05314, EC 1.3.1.68). Catalysed by dihydroxycyclohexadiene carboxylate dehydrogenase: Daro_2781.
7. New starting compound: m-Methylbenzoate <=> 1,6-Dihydroxy-5-methylcyclohexa-2,4-dienecarboxylate. m-Methylbenzoate + NADH + Oxygen + H+ <=> 1,6-Dihydroxy-5-methylcyclohexa-2,4-dienecarboxylate + NAD+ (R05665, EC 1.14.12.-). Catalysed by benzoate/toluate 1,2-dioxygenase subunit alpha: Daro_2778; benzoate/toluate 1,2-dioxygenase subunit beta: Daro_2779; benzoate/toluate 1,2-dioxygenase reductase component: Daro_1359, Daro_2780.
8. 1,6-Dihydroxy-5-methylcyclohexa-2,4-dienecarboxylate <=> 2,3-Dihydroxytoluene. 1,6-Dihydroxy-5-methylcyclohexa-2,4-dienecarboxylate + NAD+ <=> 2,3-Dihydroxytoluene + CO2 + NADH + H+ (R05309, EC 1.3.1.-). Catalysed by dihydroxycyclohexadiene carboxylate dehydrogenase: Daro_2781.

Denitrification, nitrate => nitrogen (module M00529, complete in this genome):
1. Nitrate <=> Nitrite. Nitrite + Acceptor + H2O <=> Nitrate + Reduced acceptor (R00798, EC 1.7.99.-). Catalysed by assimilatory nitrate reductase catalytic subunit: Daro_0814; nitrate reductase (cytochrome): Daro_3515; nitrate reductase (cytochrome), electron transfer subunit: Daro_3514.
* Alternative to step 1: Nitrate => Nitrite. 2 Ferrocytochrome + Nitrate <=> 2 Ferricytochrome + Nitrite + H2O (R03071, EC 1.9.6.1). Catalysed by nitrate reductase (cytochrome): Daro_3515.
2. Nitrite <=> Nitric oxide. Nitric oxide + H2O + Ferricytochrome c <=> Nitrite + Ferrocytochrome c + H+ (R00783, EC 1.7.2.1). Catalysed by nitrite reductase (NO-forming) / hydroxylamine reductase: Daro_3274, Daro_3323. Alternatively: Nitric oxide + H2O + Oxidized azurin <=> Nitrite + Reduced azurin + H+ (R00785, EC 1.7.2.1). Catalysed by nitrite reductase (NO-forming) / hydroxylamine reductase: Daro_3274, Daro_3323.
3. Nitric oxide <=> Nitrous oxide. 2 Nitric oxide + 2 Ferrocytochrome c + 2 H+ <=> Nitrous oxide + 2 Ferricytochrome c + H2O (R00294, EC 1.7.2.5). Catalysed by nitric oxide reductase subunit C: Daro_3190; nitric oxide reductase subunit B: Daro_3191.
4. Nitrous oxide <=> Nitrogen. Nitrogen + 2 Ferricytochrome c + H2O <=> Nitrous oxide + 2 Ferrocytochrome c + 2 H+ (R02804, EC 1.7.2.4). Catalysed by nitrous-oxide reductase: Daro_1571, Daro_1575.

Assimilatory nitrate reduction, nitrate => ammonia (module M00531, complete in this genome):
1. Nitrate <=> Nitrite. Reaction R00798 (Daro_0814, Daro_3515, Daro_3514), as in step 1 of module M00529.
2. Nitrite <=> Ammonia. Ammonia + 3 NAD+ + 2 H2O <=> Nitrite + 3 NADH + 3 H+ (R00787, EC 1.7.1.4). Catalysed by nitrite reductase [NAD(P)H] small subunit: Daro_0817; nitrite reductase [NAD(P)H] large subunit: Daro_0816. Alternatively: Ammonia + 3 NADP+ + 2 H2O <=> Nitrite + 3 NADPH + 3 H+ (R00789, EC 1.7.1.4). Catalysed by nitrite reductase [NAD(P)H] small subunit: Daro_0817; nitrite reductase [NAD(P)H] large subunit: Daro_0816.

Benzene degradation, benzene => catechol (module M00548, complete in this genome):
1. Benzene <=> Phenol. Benzene + Oxygen + NADH + H+ <=> Phenol + NAD+ + H2O (R10042, EC 1.14.13.244). Catalysed by phenol/toluene 2-monooxygenase (NADH) P3/A3: Daro_3794; phenol/toluene 2-monooxygenase (NADH) P1/A1: Daro_3796; phenol/toluene 2-monooxygenase (NADH) P2/A2: Daro_3795; phenol/toluene 2-monooxygenase (NADH) P4/A4: Daro_3793; phenol/toluene 2-monooxygenase (NADH) P5/A5: Daro_3792; phenol/toluene 2-monooxygenase (NADH) P0/A0: Daro_3797.
2. Phenol <=> Catechol. Phenol + Oxygen + NADH + H+ <=> Catechol + NAD+ + H2O (R10043, EC 1.14.13.244). Catalysed by phenol/toluene 2-monooxygenase (NADH) P3/A3: Daro_3794; phenol/toluene 2-monooxygenase (NADH) P1/A1: Daro_3796; phenol/toluene 2-monooxygenase (NADH) P2/A2: Daro_3795; phenol/toluene 2-monooxygenase (NADH) P4/A4: Daro_3793; phenol/toluene 2-monooxygenase (NADH) P5/A5: Daro_3792; phenol/toluene 2-monooxygenase (NADH) P0/A0: Daro_3797.

Phosphate acetyltransferase-acetate kinase pathway, acetyl-CoA => acetate (module M00579, complete in this genome):
1. Acetyl-CoA <=> Acetyl phosphate. Acetyl-CoA + Orthophosphate <=> CoA + Acetyl phosphate (R00230, EC 2.3.1.8). Catalysed by phosphate acetyltransferase: Daro_0975, Daro_2098.
2. Acetyl phosphate <=> Acetate. ATP + Acetate <=> ADP + Acetyl phosphate (R00315, EC 2.7.2.1). Catalysed by acetate kinase: Daro_0974, Daro_2099, Daro_2921.

CAM (Crassulacean acid metabolism), dark (module M00168, complete in this genome):
1. Phosphoenolpyruvate + CO2 <=> Oxaloacetate. Orthophosphate + Oxaloacetate <=> H2O + Phosphoenolpyruvate + CO2 (R00345, EC 4.1.1.31). Catalysed by phosphoenolpyruvate carboxylase: Daro_1759.
2. Oxaloacetate <=> (S)-Malate. (S)-Malate + NAD+ <=> Oxaloacetate + NADH + H+ (R00342, EC 1.1.1.37). Catalysed by malate dehydrogenase: Daro_2867.

Reductive citrate cycle (Arnon-Buchanan cycle) (module M00173, partly present):
1. Acetyl-CoA <=> Pyruvate. 2 Reduced ferredoxin + Acetyl-CoA + CO2 + 2 H+ <=> 2 Oxidized ferredoxin + Pyruvate + CoA (R01196, EC 1.2.7.1). Catalysed by pyruvate-ferredoxin/flavodoxin oxidoreductase: Daro_2840. Alternatively: Pyruvate + CoA + Oxidized flavodoxin <=> Acetyl-CoA + CO2 + Reduced flavodoxin (R10866, EC 1.2.8.1). Catalysed by pyruvate-ferredoxin/flavodoxin oxidoreductase: Daro_2840.
2. Pyruvate <=> Phosphoenolpyruvate. ATP + Pyruvate + H2O <=> AMP + Phosphoenolpyruvate + Orthophosphate (R00199, EC 2.7.9.2). Catalysed by pyruvate, water dikinase: Daro_1768.
3. Phosphoenolpyruvate <=> Oxaloacetate. Reaction R00345 (Daro_1759), as in step 1 of module M00168.
4. Oxaloacetate <=> (S)-Malate. Reaction R00342 (Daro_2867), as in step 2 of module M00168.
5. (S)-Malate <=> Fumarate. (S)-Malate <=> Fumarate + H2O (R01082, EC 4.2.1.2). Catalysed by fumarate hydratase, class I: Daro_1627; fumarate hydratase, class II: Daro_2935.
6. Fumarate <=> Succinate. Quinone + Succinate <=> Hydroquinone + Fumarate (R02164, EC 1.3.5.1). Catalysed by succinate dehydrogenase flavoprotein subunit: Daro_1777; succinate dehydrogenase flavoprotein subunit: Daro_2863; succinate dehydrogenase iron-sulfur subunit: Daro_2862; succinate dehydrogenase cytochrome b subunit: Daro_2865; succinate dehydrogenase membrane anchor subunit: Daro_2864; succinate dehydrogenase iron-sulfur subunit: Daro_1776; succinate dehydrogenase subunit C: Daro_1778.
7. Succinate <=> Succinyl-CoA. ATP + Succinate + CoA <=> ADP + Orthophosphate + Succinyl-CoA (R00405, EC 6.2.1.5). Catalysed by succinyl-CoA synthetase alpha subunit: Daro_3363; succinyl-CoA synthetase beta subunit: Daro_3364.
8. Succinyl-CoA <=> 2-Oxoglutarate. Reaction R01197. No gene is listed for this step.
9. 2-Oxoglutarate <=> Isocitrate. Isocitrate + NADP+ <=> 2-Oxoglutarate + CO2 + NADPH + H+ (R00267, EC 1.1.1.42). Catalysed by isocitrate dehydrogenase: Daro_3119, Daro_3120.
10. Isocitrate <=> cis-Aconitate. Isocitrate <=> cis-Aconitate + H2O (R01900, EC 4.2.1.3). Catalysed by aconitate hydratase 2 / 2-methylisocitrate dehydratase: Daro_2882.
11. cis-Aconitate <=> Citrate. Citrate <=> cis-Aconitate + H2O (R01325, EC 4.2.1.3). Catalysed by aconitate hydratase 2 / 2-methylisocitrate dehydratase: Daro_2882.
12. Citrate <=> (3S)-Citryl-CoA. Reaction R01322. No gene is listed for this step.
13. (3S)-Citryl-CoA <=> Oxaloacetate + Acetyl-CoA. Reaction R00354. No gene is listed for this step.

Phenylacetate degradation, phenylaxetate => acetyl-CoA/succinyl-CoA (module M00878, partly present):
1. Phenylacetic acid <=> Phenylacetyl-CoA. ATP + Phenylacetic acid + CoA <=> AMP + Diphosphate + Phenylacetyl-CoA (R02539, EC 6.2.1.30). Catalysed by phenylacetate-CoA ligase: Daro_0374, Daro_3366.
2. Phenylacetyl-CoA <=> 2-(1,2-Epoxy-1,2-dihydrophenyl)acetyl-CoA. Phenylacetyl-CoA + Oxygen + NADPH + H+ <=> 2-(1,2-Epoxy-1,2-dihydrophenyl)acetyl-CoA + H2O + NADP+ (R09838, EC 1.14.13.149). Catalysed by ring-1,2-phenylacetyl-CoA epoxidase subunit PaaA: Daro_0377; ring-1,2-phenylacetyl-CoA epoxidase subunit PaaB: Daro_0378; ring-1,2-phenylacetyl-CoA epoxidase subunit PaaC: Daro_0379; ring-1,2-phenylacetyl-CoA epoxidase subunit PaaD: Daro_0380; ring-1,2-phenylacetyl-CoA epoxidase subunit PaaE: Daro_0381.
3. 2-(1,2-Epoxy-1,2-dihydrophenyl)acetyl-CoA <=> 2-Oxepin-2(3H)-ylideneacetyl-CoA (R09837, EC 5.3.3.18). Catalysed by 2-(1,2-epoxy-1,2-dihydrophenyl)acetyl-CoA isomerase: Daro_0371, Daro_2354.
4. 2-Oxepin-2(3H)-ylideneacetyl-CoA <=> 3-Oxo-5,6-dehydrosuberyl-CoA semialdehyde. Reaction R09836. No gene is listed for this step.
5. 3-Oxo-5,6-dehydrosuberyl-CoA semialdehyde <=> 3-Oxo-5,6-dehydrosuberyl-CoA. Reaction R09820. No gene is listed for this step.
6. 3-Oxo-5,6-dehydrosuberyl-CoA <=> 5-Carboxy-2-pentenoyl-CoA. 3-Oxo-5,6-dehydrosuberyl-CoA + CoA <=> 5-Carboxy-2-pentenoyl-CoA + Acetyl-CoA (R09839, EC 2.3.1.223). Catalysed by 2-(1,2-epoxy-1,2-dihydrophenyl)acetyl-CoA isomerase: Daro_0371, Daro_2354.
7. 5-Carboxy-2-pentenoyl-CoA <=> (3S)-3-Hydroxyadipyl-CoA. 5-Carboxy-2-pentenoyl-CoA + H2O <=> (3S)-3-Hydroxyadipyl-CoA (R06942, EC 4.2.1.17). Catalysed by enoyl-CoA hydratase: Daro_0176, Daro_0382, Daro_3320; 3-hydroxyacyl-CoA dehydrogenase / enoyl-CoA hydratase / 3-hydroxybutyryl-CoA epimerase: Daro_1547; 3-hydroxyacyl-CoA dehydrogenase / enoyl-CoA hydratase / 3-hydroxybutyryl-CoA epimerase / enoyl-CoA isomerase: Daro_2350.
8. (3S)-3-Hydroxyadipyl-CoA <=> 3-Oxoadipyl-CoA. (3S)-3-Hydroxyadipyl-CoA + NAD+ <=> 3-Oxoadipyl-CoA + NADH + H+ (R06941, EC 1.1.1.157, 1.1.1.35). Catalysed by 3-hydroxybutyryl-CoA dehydrogenase: Daro_0372; 3-hydroxyacyl-CoA dehydrogenase / enoyl-CoA hydratase / 3-hydroxybutyryl-CoA epimerase: Daro_1547; 3-hydroxyacyl-CoA dehydrogenase / enoyl-CoA hydratase / 3-hydroxybutyryl-CoA epimerase / enoyl-CoA isomerase: Daro_2350.
9. 3-Oxoadipyl-CoA <=> Succinyl-CoA. Succinyl-CoA + Acetyl-CoA <=> CoA + 3-Oxoadipyl-CoA (R00829, EC 2.3.1.16, 2.3.1.174). Catalysed by acetyl-CoA acyltransferase: Daro_0375, Daro_1550, Daro_2352.

Formaldehyde assimilation, serine pathway (module M00346, partly present):
1. Glycine <=> L-Serine. 5,10-Methylenetetrahydrofolate + Glycine + H2O <=> Tetrahydrofolate + L-Serine (R00945, EC 2.1.2.1). Catalysed by glycine hydroxymethyltransferase: Daro_0603.
2. L-Serine <=> Hydroxypyruvate. Reaction R00588. No gene is listed for this step.
3. Hydroxypyruvate <=> D-Glycerate. D-Glycerate + NAD+ <=> Hydroxypyruvate + NADH + H+ (R01388, EC 1.1.1.29). Catalysed by glycerate dehydrogenase: Daro_0672.
4. D-Glycerate <=> 2-Phospho-D-glycerate. D-Glycerate + ATP <=> 2-Phospho-D-glycerate + ADP (R08572, EC 2.7.1.165). Catalysed by glycerate 2-kinase: Daro_2118.
5. 2-Phospho-D-glycerate <=> Phosphoenolpyruvate. 2-Phospho-D-glycerate <=> Phosphoenolpyruvate + H2O (R00658, EC 4.2.1.11). Catalysed by enolase 1/2/3: Daro_2364.
6. Phosphoenolpyruvate <=> Oxaloacetate. Reaction R00345 (Daro_1759), as in step 1 of module M00168.
7. Oxaloacetate <=> (S)-Malate. Reaction R00342 (Daro_2867), as in step 2 of module M00168.
8. (S)-Malate <=> L-Malyl-CoA. Reaction R01256. No gene is listed for this step.
9. L-Malyl-CoA <=> Glyoxylate. Reaction R00473. No gene is listed for this step.
10. Glyoxylate <=> Glycine. Reaction R00588. No gene is listed for this step.

Trans-cinnamate degradation, trans-cinnamate => acetyl-CoA (module M00545, partly present):
1. trans-Cinnamate <=> cis-3-(3-Carboxyethenyl)-3,5-cyclohexadiene-1,2-diol. Reaction R06783. No gene is listed for this step.
2. cis-3-(3-Carboxyethenyl)-3,5-cyclohexadiene-1,2-diol <=> trans-2,3-Dihydroxycinnamate. Reaction R06785. No gene is listed for this step.
3. From the substrate of step 1: trans-Cinnamate => trans-3-Hydroxycinnamate. Reaction R06781. No gene is listed for this step.
4. trans-3-Hydroxycinnamate <=> trans-2,3-Dihydroxycinnamate. Reaction R06787. No gene is listed for this step.
5. trans-2,3-Dihydroxycinnamate <=> 2-Hydroxy-6-ketononatrienedioate. trans-2,3-Dihydroxycinnamate + Oxygen <=> 2-Hydroxy-6-ketononatrienedioate (R06788, EC 1.13.11.16). Catalysed by 2,3-dihydroxyphenylpropionate 1,2-dioxygenase: Daro_0901, Daro_1353.
6. 2-Hydroxy-6-ketononatrienedioate <=> 2-Hydroxy-2,4-pentadienoate. 2-Hydroxy-6-ketononatrienedioate + H2O <=> 2-Hydroxy-2,4-pentadienoate + Fumarate (R06789, EC 3.7.1.14). Catalysed by 2-hydroxy-6-oxonona-2,4-dienedioate hydrolase: Daro_0911, Daro_1361.
7. 2-Hydroxy-2,4-pentadienoate <=> 4-Hydroxy-2-oxopentanoate. Reaction R02601 (Daro_0905, Daro_1354, Daro_3242, Daro_2774, Daro_3785), as in step 5 of module M00569.
8. 4-Hydroxy-2-oxopentanoate <=> Acetaldehyde. Reaction R00750 (Daro_3238, Daro_0907, Daro_1356, Daro_3782, Daro_3808), as in step 6 of module M00569.
